Exchange and demand reactions in Acinetobacter junii 65
Subsystem of EMBL GEMs Acinetobacter junii 65, a genome-scale metabolic model of Acinetobacter junii 65. It holds 209 reactions.

Boundary reactions, extracellular space, both ways: D-Glucose; H2O; H+; 2-Phosphoglycolate; 3,4-Dihydroxybenzoate; 3,4-Dihydroxyphenylacetaldehyde; L-Leucine; 3-Oxoadipate; 4-Aminobenzoate; 4-Hydroxybenzaldehyde; 4-Hydroxybenzoate; L-Alanine; 4-Hydroxy-L-threonine; Chloride; 5-Dehydro-D-gluconate; L-Arabinose; 4-Aminobutanoate; Acetaldehyde; Acetate; Choline; Phosphate; O-Acetyl-L-serine; Inosine; Ammonium; Adenine; Agmatine; L-Malate; D-Alanyl-D-alanine; L-Asparagine; L-Cysteine; D-Alanine; L-Glutamine; Glycine; L-Serine; L-Threonine; L-Arginine; AMP; N-Acetyl-D-glucosamine(anhydrous)N-Acetylmuramic acid; D Arabinose; Fe3+; L-Lysine; Ornithine; L-Aspartate; L-Phenylalanine; Arsenite; Arsenate; Potassium; L-Proline; Beta-Alanine; Methanol; R R 2 3 Butanediol; Butanol; Butanesulfonate; Butyrate (n-C4:0); Benzyl alcohol; Benzoate; Calcium; N,N'-diacetylchitobiose; Citrate; Magnesium; Mn2+; Co2+; Zinc; Succinate; Formate; Cold adapted KDO(2)-lipid (A); Oxalate; CMP; CO2; Cytosine; Cu2+; Cu+; O2; L-Glutamate; Cytidine; Diacetyl; Deoxyadenosine; DAMP; Decanoate (n-C10:0); DCMP; Deoxycytidine; Dodecanoate (n-C12:0); DGMP; Deoxyguanosine; D-Lactate; Dimethyl sulfide; Dimethyl sulfoxide; Dopamine; D-Serine; DTMP; Phosphoethanolamine KDO(2)-lipid (A); Hexadecanoate (n-C16:0); Hexadecenoate (n-C16:1); Octadecanoate (n-C18:0); Octadecenoate (n-C18:1); Tetradecanoate (n-C14:0); Ethanolamine; Ethanesulfonate; Ethanol; H2; Formaldehyde; Fe2+; Enterochelin; Fe-enterobactin; Formamide; Fumarate; Sn-Glycero-3-phosphocholine; Sn-Glycero-3-phosphoethanolamine; Glycerophosphoglycerol; Sn-Glycero-3-phospho-1-inositol; Glycerophosphoserine; D-Galactose; Beta D-Galactose; Reduced glutathione; D-Gluconate; D-Glucuronate; Glycerol 3-phosphate; D-Glyceraldehyde; Glycine betaine; Glycerol 2-phosphate; (R)-Glycerate; Glycolate; Glycerol; GMP; Guanosine; Oxidized glutathione; Hydrogen peroxide; Guanine; Hydrogen sulfide; L-Histidine; L-Homoserine; 4-Hydroxyphenylacetate; Hypoxanthine; Hexanoate (n-C6:0); Taurine; Isobutyrate; Isocitrate; L-Isoleucine; IMP; Indole; Myo-Inositol; Isethionic acid; KDO(2)-lipid IV(A); Lactose; L-alanine-L-glutamate; L-Lactate; D-Mannose 6-phosphate; Melibiose; L-Methionine; S-Methyl-L-methionine.

Boundary reactions, extracellular space, both ways: Molybdate; Methanesulfonate; Nitrous oxide; Nicotinate; NMN; Nitrite; UMP; Nitrate; Nitric oxide; Uridine; Oxaloacetate; Undecaprenyl diphosphate galactose-rhamnose-mannose-abequose-acetyl; Octanoate (n-C8:0); Phenylacetaldehyde; Phenylacetic acid; Propionate (n-C3:0); 1-Propanol; Phenylpropanoate; L-Prolinylglycine; Putrescine; Pyridoxamine; Pyridoxine; Pyruvate; Quinate; Sulfate; Urate; L-Tryptophan; L-Tyrosine; L-Valine; Spermidine; Urea; Shikimate; Sulfite; Sulfur; Sucrose; Sulfoacetate; D-tartrate; Tetrathionate; Thiamin; Thymidine; Trimethylamine; Trimethylamine N-oxide; Toluene; Trehalose; Thiosulfate; Tetradecenoate (n-C14:1); Uracil; Xanthine; Xanthosine 5'-phosphate; Xanthosine.

Boundary reactions, cytosol, leaves the system: 2-Octaprenyl-6-hydroxyphenol; P-Cresol; 4-Hydroxy-benzyl alcohol; 5'-deoxyribose; Bis-molybdopterin guanine dinucleotide; Heme O; 4-hydroxy-5-methyl-3(2H)-furanone; Lipoate (protein bound); Siroheme.